Cardiolipin Biosynthesis CL(13:0/22:0/22:0/22:0) (PW272136)

Organism: Mus musculus
Category: Metabolic
Propagated by homology from PW197645

Summary:
Cardiolipin (CL) is an important component of the inner mitochondrial membrane where it constitutes about 20% of the total lipid composition. It is essential for the optimal function of numerous enzymes that are involved in mitochondrial energy metabolism (Wikipedia). Cardiolipin biosynthesis occurs mainly in the mitochondria, but there also exists an alternative synthesis route for CDP-diacylglycerol that takes place in the endoplasmic reticulum. This second route may supplement this pathway. All membrane-localized enzymes are coloured dark green in the image. First, dihydroxyacetone phosphate (or glycerone phosphate) from glycolysis is used by the cytosolic enzyme glycerol-3-phosphate dehydrogenase [NAD(+)] to synthesize sn-glycerol 3-phosphate. Second, the mitochondrial outer membrane enzyme glycerol-3-phosphate acyltransferase esterifies an acyl-group to the sn-1 position of sn-glycerol 3-phosphate to form 1-acyl-sn-glycerol 3-phosphate (lysophosphatidic acid or LPA). Third, the enzyme 1-acyl-sn-glycerol-3-phosphate acyltransferase converts LPA into phosphatidic acid (PA or 1,2-diacyl-sn-glycerol 3-phosphate) by esterifying an acyl-group to the sn-2 position of the glycerol backbone. PA is then transferred to the inner mitochondrial membrane to continue cardiolipin synthesis. Fourth, magnesium-dependent phosphatidate cytidylyltransferase catalyzes the conversion of PA into CDP-diacylglycerol. Fifth, CDP-diacylglycerol--glycerol-3-phosphate 3-phosphatidyltransferase synthesizes phosphatidylglycerophosphate (PGP). Sixth, phosphatidylglycerophosphatase and protein-tyrosine phosphatase dephosphorylates PGP to form phosphatidylglycerol (PG). Last, cardiolipin synthase catalyzes the synthesis of cardiolipin by transferring a phosphatidyl group from a second CDP-diacylglycerol to PG. It requires a divalent metal cation cofactor.

Proteins:
Glycerol-3-phosphate dehydrogenase [NAD(+)], cytoplasmic (Gpd1, P13707); Glycerol-3-phosphate dehydrogenase [NAD(+)], cytoplasmic (Gpd1, Q5DTS5); 1-Acyl-sn-glycerol-3-phosphate acyltransferase epsilon (Agpat5, Q9D1E8); 1-acyl-sn-glycerol-3-phosphate acyltransferase epsilon (Agpat5, Q8CGN6); Phosphatidate cytidylyltransferase 2 (Cds2, Q99L43); Phosphatidate cytidylyltransferase 2 (Cds2, Q6NSU1); CDP-diacylglycerol--glycerol-3-phosphate 3-phosphatidyltransferase, mitochondrial (Pgs1, Q8BHF7); CDP-diacylglycerol--glycerol-3-phosphate 3-phosphatidyltransferase, mitochondrial (Pgs1, Q8R4R7); Phosphatidylglycerophosphatase and protein-tyrosine phosphatase 1 (Ptpmt1, Q66GT5); Phosphatidylglycerophosphatase and protein-tyrosine phosphatase 1 (Ptpmt1, Q9D622); Glycerol-3-phosphate acyltransferase; Cardiolipin synthase

Genes in the diagram:
Gpam, Crls1

Metabolites:
CDP-DG(22:0/22:0); Coenzyme A; Cytidine monophosphate; Cytidine triphosphate; Dihydroxyacetone phosphate; Docosanoyl-CoA; Glycerol 3-phosphate; Hydrogen Ion; NAD; NADH; PG(16:0/16:0); Phosphate; Pyrophosphate; Tridecanoyl-CoA; Water

Reactions among these elements:
1. Dihydroxyacetone phosphate + NADH => Glycerol 3-phosphate + NAD; enzyme: Glycerol-3-phosphate dehydrogenase [NAD(+)], cytoplasmic (Gpd1)